One subsystem of Model Exported from COBRA Toolbox (emilpaulitz/PCM), a genome-scale metabolic model of Arabidopsis thaliana: 3 reactions and 16 genes.

1. 13-lipoperoxidase, EC 1.13.11.12
   O2, oxygen [chloroplast] + [FA0101] FA 18:3(9Z,12Z,15Z) [chloroplastMembrane] -> [FA0200] FA 18:3;O2 [(9Z,11E,15Z)-(13S)-Hydroperoxyoctadeca-9,11,15-trienoate] [chloroplastMembrane]
   Genes: LOX6 or lcl_NC_003070.9_prot_NP_176923.1_10193 or lcl_NC_003070.9_prot_NP_177396.1_11062 or lcl_NC_003070.9_prot_NP_564021.1_3343 or lcl_NC_003074.8_prot_NP_001326504.1_6086 or lcl_NC_003074.8_prot_NP_566875.1_6085
   Rhea 34495, 34496; KEGG R07869; MetaNetX MNXR111452

2. Allene oxide synthase, EC 4.2.1.92
   [FA0200] FA 18:3;O2 [(9Z,11E,15Z)-(13S)-Hydroperoxyoctadeca-9,11,15-trienoate] [chloroplastMembrane] -> H2O, water [chloroplast] + [FA0200] FA 18:4;O [(9Z)-(13S)-12,13-Epoxyoctadeca-9,11,15-trienoate] [chloroplastMembrane]
   Genes: AOS or lcl_NC_003070.9_prot_NP_172786.1_2533 or lcl_NC_003076.8_prot_NP_199079.1_6215
   Rhea 24072, 24073; KEGG R07863; MetaNetX MNXR139566

3. Allene oxide cyclase, EC 5.3.99.6
   [FA0200] FA 18:4;O [(9Z)-(13S)-12,13-Epoxyoctadeca-9,11,15-trienoate] -> [FA0201] FA 18:4;O [(15Z)-12-Oxophyto-10,15-dienoate]  (chloroplastMembrane)
   Genes: AOC4 or AOC1 or AOC2 or AOC3 or lcl_NC_003074.8_prot_NP_189204.1_4788 or lcl_NC_003074.8_prot_NP_566776.1_4789 or lcl_NC_003074.8_prot_NP_566777.1_4790
   KEGG R03402; MetaNetX MNXR139192

Subsystem: oxylipin metabolism